Methane metabolism in Clostridiales bacterium CHKCI001
Subsystem of 1780378.0 (lanl/friendlyNets), a genome-scale metabolic model of Clostridiales bacterium CHKCI001. It holds 3 reactions and 6 genes.
The model file names no subsystems; reactions are grouped by the subsystem or pathway that their identifiers have in BiGG, VMH, KEGG or MetaCyc, so a group may be only a fragment of its pathway.

- D-fructose-6-phosphate + ATP => D-fructose-1,6-bisphosphate + ADP + H+ in the cytosol. ATP:D-fructose-6-phosphate 1-phosphotransferase (EC 2.7.1.11), encoded by MCX7951972.1 or MCX7950939.1.
- H2O + D-fructose-1,6-bisphosphate => Phosphate + D-fructose-6-phosphate in the cytosol. D-Fructose-1,6-bisphosphate 1-phosphohydrolase (EC 3.1.3.11), encoded by MCX7951191.1 or MCX7951590.1 or MCX7951591.1.
- D-fructose-1,6-bisphosphate <=> Glycerone-phosphate + Glyceraldehyde3-phosphate in the cytosol. D-fructose-1,6-bisphosphate D-glyceraldehyde-3-phosphate-lyase (glycerone-phosphate-forming) (EC 4.1.2.13), encoded by MCX7951471.1.

Genes: MCX7951972.1, MCX7950939.1, MCX7951191.1, MCX7951590.1, MCX7951591.1, MCX7951471.1